acIB-AMD-6_SEED_model (celawson87/reverseEcology): Reactions with no subsystem
Organism: an organism or community that the file does not name
73 reactions and 48 genes.

- 1-anteisoheptadecanoyl-sn-glycerol 3-phosphate + fa12coa -> 1,2-dianteisoheptadecanoyl-sn-glycerol 3-phosphate + CoA in the cytosol_0. anteisoheptadecanoyl-1-acylglycerol-3-phosphate O-acyltransferase (EC 2.3.1.51), encoded by acIB-AMD-6_CDS_181.
- H+ + H2O + met-L-ala-L <-> L-Methionine + L-Alanine in the cytosol_0. aminopeptidase, encoded by acIB-AMD-6_CDS_24.
- H2O + ala-L-Thr-L <-> L-Threonine + L-Alanine in the cytosol_0. aminopeptidase, encoded by acIB-AMD-6_CDS_24.
- H2O + ala-L-glu-L <-> L-Glutamate + L-Alanine in the cytosol_0. aminopeptidase, encoded by acIB-AMD-6_CDS_24.
- H2O + gly-glu-L <-> L-Glutamate + Glycine in the cytosol_0. aminopeptidase, encoded by acIB-AMD-6_CDS_24.
- 10-Formyltetrahydrofolate + ATP + L-Glutamate -> H+ + Phosphate + ADP + 10-Formyl-THF-L-glutamate in the cytosol_0. 10-Formyltetrahydrofolate:L-glutamate ligase (ADP-forming) (EC 6.3.2.17), encoded by acIB-AMD-6_CDS_526 and acIB-AMD-6_CDS_526.
- 0.010648 Dianteisoheptadecanoylphosphatidylglycerol + 0.00309647 FAD + 0.00309647 2-Demethylmenaquinone 8 + 0.241799 L-Isoleucine + 0.50987 Glycine + 0.010648 Diisoheptadecanoylphosphatidylethanolamine + 0.00309647 NADP + 0.427934 L-Alanine + Protein biosynthesis + 0.0761465 L-Cysteine + 0.010648 Diisoheptadecanoylphosphatidylglycerol + 0.00309647 Zn2+ + 0.0250106 core oligosaccharide lipid A + 35.5403 H2O + 0.127801 L-Methionine + 0.154519 L-Phenylalanine + 0.0134789 dGTP + 0.0250106 Peptidoglycan polymer (n subunits) + 0.120677 L-Tyrosine + 0.00309647 CoA + 0.010648 Dianteisoheptadecanoylphosphatidylethanolamine + 0.00309647 Siroheme + 0.135407 GTP + 0.00309647 Cl- + 0.00309647 5-Methyltetrahydrofolate + 0.184355 L-Proline + 0.0908319 UTP + 0.00309647 Tetrahydrofolate + 0.00309647 Cu2+ + 0.352233 L-Valine + 0.010648 Stearoylcardiolipin (B. subtilis) + 0.00309647 10-Formyltetrahydrofolate + 0.375389 L-Leucine + 0.00309647 Spermidine + 0.00309647 Mn2+ + 0.00309647 Mg + 0.200831 L-Aspartate + 0.211073 L-Threonine + 0.285438 L-Lysine + 0.00309647 Putrescine + 0.00309647 Sulfate + 0.010648 Phosphatidylglycerol dioctadecanoyl + 0.010648 Isoheptadecanoylcardiolipin (B. subtilis) + 0.0792636 L-Histidine + 0.0472019 L-Tryptophan + RNA transcription + 0.00309647 TPP + 0.200831 L-Asparagine + 0.0250106 Bactoprenyl diphosphate + 0.179456 L-Serine + 0.219088 L-Glutamine + DNA replication + 0.00309647 Riboflavin + 0.00309647 Ca2+ + 0.0134789 dCTP + 0.00309647 Fe2+ + 0.010648 Anteisoheptadecanoylcardiolipin (B. subtilis) + 0.00309647 GSH + 0.00309647 Pyridoxal phosphate + 0.00309647 NAD + 0.00309647 Calomide + 0.00309647 Menaquinone 8 + 0.0185651 TTP + 0.00309647 Co2+ + 0.00309647 K+ + 0.0185651 dATP + 0.00309647 Ubiquinone-8 + 40.1102 ATP + 0.00309647 fe3 + 0.00309647 ACP + 0.00309647 S-Adenosyl-L-methionine + 0.0841036 CTP + 0.010648 phosphatidylethanolamine dioctadecanoyl + 0.246697 L-Arginine + 0.00309647 Heme + 0.219088 L-Glutamate -> 40 ADP + 0.0250106 Peptidoglycan polymer (n-1 subunits) + 0.00309647 Dimethylbenzimidazole + 40 H+ + 0.00309647 Cobinamide + 0.00309647 apo-ACP + Biomass + 0.484606 PPi + 39.9969 Phosphate in the cytosol_0. GramNegativeBiomass auto biomass, no gene assigned.
- gly-asp-L + H2O <-> L-Aspartate + Glycine in the cytosol_0. aminopeptidase (EC 3.4.13.18), encoded by acIB-AMD-6_CDS_24.
- Gly-Cys + H2O <-> L-Cysteine + Glycine in the cytosol_0. Gly-Cys aminopeptidase (EC 3.4.11.2), encoded by acIB-AMD-6_CDS_24.
- gly-asn-L + H2O <-> L-Asparagine + Glycine in the cytosol_0. aminopeptidase, encoded by acIB-AMD-6_CDS_24.
- Gly-Leu + H2O <-> L-Leucine + Glycine in the cytosol_0. Gly-Leu aminopeptidase (EC 3.4.11.2), encoded by acIB-AMD-6_CDS_24.
- H2O + L-alanylglycine <-> L-Alanine + Glycine in the cytosol_0. aminopeptidase (EC 3.4.13.18), encoded by acIB-AMD-6_CDS_24.
- H2O + Gly-Gln <-> L-Glutamine + Glycine in the cytosol_0. aminopeptidase (EC 3.4.13.18), encoded by acIB-AMD-6_CDS_24.
- Gly-Phe + H2O <-> L-Phenylalanine + Glycine in the cytosol_0. Gly-Phe aminopeptidase (EC 3.4.11.2), encoded by acIB-AMD-6_CDS_24.
- H2O + Gly-Tyr <-> L-Tyrosine + Glycine in the cytosol_0. Gly-Try aminopeptidase (EC 3.4.11.2), encoded by acIB-AMD-6_CDS_24.
- Gly-Met + H2O <-> L-Methionine + Glycine in the cytosol_0. aminopeptidase (EC 3.4.13.18), encoded by acIB-AMD-6_CDS_24.
- H2O + Ala-Gln <-> L-Glutamine + L-Alanine in the cytosol_0. aminopeptidase (EC 3.4.13.18), encoded by acIB-AMD-6_CDS_24.
- H2O + ala-L-asp-L <-> L-Aspartate + L-Alanine in the cytosol_0. aminopeptidase (EC 3.4.13.18), encoded by acIB-AMD-6_CDS_24.
- H2O + Ala-His <-> L-Histidine + L-Alanine in the cytosol_0. aminopeptidase (EC 3.4.13.18), encoded by acIB-AMD-6_CDS_24.
- H2O + Glyoxalate + NAD <-> 2 H+ + Oxalate + NADH in the cytosol_0. aldehyde dehydrogenase (glyoxylate, NAD), encoded by acIB-AMD-6_CDS_40 or acIB-AMD-6_CDS_41.
- CDP-1,2-diisoheptadecanoylglycerol + Glycerol-3-phosphate <-> Diisoheptadecanoylphosphatidylglycerophosphate + CMP in the cytosol_0. isoheptadecanoyl-CDPdiacylglycerol:sn-glycerol-3-phosphate 3-phosphatidyltransferase (EC 2.7.8.5), encoded by acIB-AMD-6_CDS_439.
- D-glucose-6-phosphate <-> D-fructose-6-phosphate in the cytosol_0. D-Glucose-6-phosphate ketol-isomerase (EC 5.3.1.9), encoded by acIB-AMD-6_CDS_75.
- 1-isohexadecanoyl-sn-glycerol 3-phosphate + fa6coa -> 1,2-diisohexadecanoyl-sn-glycerol 3-phosphate + CoA in the cytosol_0. isohexadecanoyl-1-acylglycerol-3-phosphate O-acyltransferase (EC 2.3.1.51), encoded by acIB-AMD-6_CDS_181.
- Myristoyllipoteichoic acid (n=24), linked, unsubstituted + 24 UDP-N-acetylglucosamine <-> 24 UDP + Myristoyllipoteichoic acid (n=24), linked, N-acetyl-D-glucosamine in the cytosol_0. myristoyl-lipoteichoic acid synthesis (n=24), linked, N-acetylglucosamine substituted (EC 2.7.8.-), encoded by acIB-AMD-6_CDS_224.
- -> Protein biosynthesis in the cytosol_0. Protein biosynthesis, encoded by unknown genes and acIB-AMD-6_CDS_11 and unknown genes and acIB-AMD-6_CDS_417 and acIB-AMD-6_CDS_55 and unknown genes and acIB-AMD-6_CDS_56 and unknown gene and acIB-AMD-6_CDS_50 and unknown genes and acIB-AMD-6_CDS_160 and unknown genes and acIB-AMD-6_CDS_238 and acIB-AMD-6_CDS_59 and unknown gene and acIB-AMD-6_CDS_58 and unknown genes and acIB-AMD-6_CDS_152 and unknown genes and acIB-AMD-6_CDS_490 and unknown gene and acIB-AMD-6_CDS_162 and acIB-AMD-6_CDS_159 and (acIB-AMD-6_CDS_186 or acIB-AMD-6_CDS_316) and acIB-AMD-6_CDS_527 and unknown genes and (acIB-AMD-6_CDS_197 or acIB-AMD-6_CDS_305) and unknown genes and acIB-AMD-6_CDS_235 and acIB-AMD-6_CDS_480 and unknown genes and (acIB-AMD-6_CDS_252 or acIB-AMD-6_CDS_110) and unknown genes.
- 24 UDP-N-acetylglucosamine + Anteisoheptadecanoyllipoteichoic acid (n=24), linked, unsubstituted <-> 24 UDP + Anteisoheptadecanoyllipoteichoic acid (n=24), linked, N-acetyl-D-glucosamine in the cytosol_0. anteisoheptadecanoyl-lipoteichoic acid synthesis (n=24), linked, N-acetylglucosamine substituted (EC 2.7.8.-), encoded by acIB-AMD-6_CDS_224.
- -> DNA replication in the cytosol_0. DNA replication, encoded by unknown genes and (acIB-AMD-6_CDS_304 or acIB-AMD-6_CDS_198) and (acIB-AMD-6_CDS_157 or acIB-AMD-6_CDS_358) and (acIB-AMD-6_CDS_115 or acIB-AMD-6_CDS_247) and unknown genes and acIB-AMD-6_CDS_486 and unknown genes and acIB-AMD-6_CDS_484.
- Glycerol-3-phosphate + CDP-1,2-dihexadecanoylglycerol <-> Phosphatidylglycerophosphate dihexadecanoyl + CMP in the cytosol_0. Phosphatidylglycerol synthase (n-C16:0) (EC 2.7.8.5), encoded by acIB-AMD-6_CDS_439.
- 1-octadec-11-enoyl-sn-glycerol 3-phosphate + Octadecenoyl-ACP -> ACP + 1,2-dioctadec-11-enoyl-sn-glycerol 3-phosphate in the cytosol_0. 1-octadec-7-enoyl-sn-glycerol 3-phosphate O-acyltransferase (n-C18:1) (EC 2.3.1.51), encoded by acIB-AMD-6_CDS_181.
- 1-tetradecanoyl-sn-glycerol 3-phosphate + Myristoyl-CoA -> 1,2-ditetradecanoyl-sn-glycerol 3-phosphate + CoA in the cytosol_0. myristoyl-1-acylglycerol-3-phosphate O-acyltransferase (EC 2.3.1.51), encoded by acIB-AMD-6_CDS_181.
- 1-dodecanoyl-sn-glycerol 3-phosphate + Dodecanoyl-ACP -> 1,2-didodecanoyl-sn-glycerol 3-phosphate + ACP in the cytosol_0. 1-tetradecanoyl-sn-glycerol 3-phosphate O-acyltransferase (n-C12:0) (EC 2.3.1.51), encoded by acIB-AMD-6_CDS_181.
- fa11coa + 1-isoheptadecanoyl-sn-glycerol 3-phosphate -> 1,2-diisoheptadecanoyl-sn-glycerol 3-phosphate + CoA in the cytosol_0. isoheptadecanoyl-1-acylglycerol-3-phosphate O-acyltransferase (EC 2.3.1.51), encoded by acIB-AMD-6_CDS_181.
- Glycerol-3-phosphate + CDP-1,2-dianteisopentadecanoylglycerol <-> Dianteisopentadecanoylphosphatidylglycerophosphate + CMP in the cytosol_0. anteisopentadecanoyl-CDPdiacylglycerol:sn-glycerol-3-phosphate 3-phosphatidyltransferase (EC 2.7.8.5), encoded by acIB-AMD-6_CDS_439.
- CDP-1,2-dioctadec-11-enoylglycerol + Glycerol-3-phosphate <-> Phosphatidylglycerophosphate dioctadec-11-enoyl + CMP in the cytosol_0. Phosphatidylglycerol synthase (n-C18:1) (EC 2.7.8.5), encoded by acIB-AMD-6_CDS_439.
- ALCTT <-> 2-Oxo-3-hydroxyisovalerate in the cytosol_0. 2-Acetolactate methylmutase (EC 5.4.99.3), encoded by acIB-AMD-6_CDS_494.
- Palmitoyl-CoA + 1-hexadecanoyl-sn-glycerol 3-phosphate -> 1,2-dihexadecanoyl-sn-glycerol 3-phosphate + CoA in the cytosol_0. palmitoyl-1-acylglycerol-3-phosphate O-acyltransferase (EC 2.3.1.51), encoded by acIB-AMD-6_CDS_181.
- Isohexadecanoyllipoteichoic acid (n=24), linked, unsubstituted + 24 UDP-N-acetylglucosamine <-> 24 UDP + Isohexadecanoyllipoteichoic acid (n=24), linked, N-acetyl-D-glucosamine in the cytosol_0. isohexadecanoyl-lipoteichoic acid synthesis (n=24), linked, N-acetylglucosamine substituted (EC 2.7.8.-), encoded by acIB-AMD-6_CDS_224.
- Stearoyllipoteichoic acid (n=24), linked, unsubstituted + 24 UDP-N-acetylglucosamine <-> 24 UDP + Stearoyllipoteichoic acid (n=24), linked, N-acetyl-D-glucosamine in the cytosol_0. stearoyl-lipoteichoic acid synthesis (n=24), linked, N-acetylglucosamine substituted (EC 2.7.8.-), encoded by acIB-AMD-6_CDS_224.
- fa4coa + 1-anteisopentadecanoyl-sn-glycerol 3-phosphate -> 1,2-dianteisopentadecanoyl-sn-glycerol 3-phosphate + CoA in the cytosol_0. anteisopentadecanoyl-1-acylglycerol-3-phosphate O-acyltransferase (EC 2.3.1.51), encoded by acIB-AMD-6_CDS_181.
- Glycerol-3-phosphate + CDP-1,2-ditetradec-7-enoylglycerol <-> Phosphatidylglycerophosphate ditetradec-7-enoyl + CMP in the cytosol_0. Phosphatidylglycerol synthase (n-C14:1) (EC 2.7.8.5), encoded by acIB-AMD-6_CDS_439.
- -> RNA transcription in the cytosol_0. RNA transcription, encoded by unknown genes and acIB-AMD-6_CDS_489 and unknown genes and acIB-AMD-6_CDS_375 and unknown genes and (acIB-AMD-6_CDS_117 or acIB-AMD-6_CDS_245) and unknown genes.
- 1-hexadecanoyl-sn-glycerol 3-phosphate + Palmitoyl-ACP -> ACP + 1,2-dihexadecanoyl-sn-glycerol 3-phosphate in the cytosol_0. 1-hexadecanoyl-sn-glycerol 3-phosphate O-acyltransferase (n-C16:0) (EC 2.3.1.51), encoded by acIB-AMD-6_CDS_181.
- Citrate <-> Isocitrate in the cytosol_0. citrate hydro-lyase (EC 4.2.1.3), encoded by unknown genes and acIB-AMD-6_CDS_384.
- CDP-1,2-dioctadecanoylglycerol + Glycerol-3-phosphate <-> Phosphatidylglycerophosphate dioctadecanoyl + CMP in the cytosol_0. Phosphatidylglycerol synthase (n-C18:0) (EC 2.7.8.5), encoded by acIB-AMD-6_CDS_439.
- Ubiquinone-8 + L-Lactate -> Ubiquinol-8 + Pyruvate in the cytosol_0. L-Lactate dehydrogenase (ubiquinone) (EC 1.1.2.3), encoded by acIB-AMD-6_CDS_403 or acIB-AMD-6_CDS_347.
- ALCTT + TPP <-> 2-Hydroxyethyl-ThPP + Pyruvate in the cytosol_0. 2-Acetolactate pyruvate-lyase (carboxylating) (EC 2.2.1.6), encoded by acIB-AMD-6_CDS_492 and acIB-AMD-6_CDS_493.
- 2-Hydroxyethyl-ThPP + 2-Oxobutyrate <-> 2-Aceto-2-hydroxybutanoate + TPP in the cytosol_0. (S)-2-Aceto-2-hydroxybutanoate pyruvate-lyase (carboxylating) (EC 2.2.1.6), encoded by acIB-AMD-6_CDS_492 and acIB-AMD-6_CDS_493.
- 1-isopentadecanoyl-sn-glycerol 3-phosphate + fa3coa -> 1,2-diisopentadecanoyl-sn-glycerol 3-phosphate + CoA in the cytosol_0. isopentadecanoyl-1-acylglycerol-3-phosphate O-acyltransferase (EC 2.3.1.51), encoded by acIB-AMD-6_CDS_181.
- CDP-1,2-diisohexadecanoylglycerol + Glycerol-3-phosphate <-> Diisohexadecanoylphosphatidylglycerophosphate + CMP in the cytosol_0. isohexadecanoyl-CDPdiacylglycerol:sn-glycerol-3-phosphate 3-phosphatidyltransferase (EC 2.7.8.5), encoded by acIB-AMD-6_CDS_439.
- Glycerol-3-phosphate + CDP-1,2-didodecanoylglycerol <-> Phosphatidylglycerophosphate didodecanoyl + CMP in the cytosol_0. Phosphatidylglycerol synthase (n-C12:0) (EC 2.7.8.5), encoded by acIB-AMD-6_CDS_439.
- Glycerol-3-phosphate + CDP-1,2-diisotetradecanoylglycerol <-> Diisotetradecanoylphosphatidylglycerophosphate + CMP in the cytosol_0. isotetradecanoyl-CDPdiacylglycerol:sn-glycerol-3-phosphate 3-phosphatidyltransferase (EC 2.7.8.5), encoded by acIB-AMD-6_CDS_439.
- Palmitoyllipoteichoic acid (n=24), linked, unsubstituted + 24 UDP-N-acetylglucosamine <-> 24 UDP + Palmitoyllipoteichoic acid (n=24), linked, N-acetyl-D-glucosamine in the cytosol_0. palmitoyl-lipoteichoic acid synthesis (n=24), linked, N-acetylglucosamine substituted (EC 2.7.8.-), encoded by acIB-AMD-6_CDS_224.
- Hexadecenoyl-ACP + 1-hexadec-9-enoyl-sn-glycerol 3-phosphate -> ACP + 1,2-dihexadec-9-enoyl-sn-glycerol 3-phosphate in the cytosol_0. 1-hexadec-7-enoyl-sn-glycerol 3-phosphate O-acyltransferase (n-C16:1) (EC 2.3.1.51), encoded by acIB-AMD-6_CDS_181.
- Isotetradecanoyllipoteichoic acid (n=24), linked, unsubstituted + 24 UDP-N-acetylglucosamine <-> 24 UDP + Isotetradecanoyllipoteichoic acid (n=24), linked, N-acetyl-D-glucosamine in the cytosol_0. isotetradecanoyl-lipoteichoic acid synthesis (n=24), linked, N-acetylglucosamine substituted (EC 2.7.8.-), encoded by acIB-AMD-6_CDS_224.
- Glycerol-3-phosphate + CDP-1,2-dihexadec-9-enoylglycerol <-> Phosphatidylglycerophosphate dihexadec-9-enoyl + CMP in the cytosol_0. Phosphatidylglycerol synthase (n-C16:1) (EC 2.7.8.5), encoded by acIB-AMD-6_CDS_439.
- Octadecanoyl-ACP + 1-octadecanoyl-sn-glycerol 3-phosphate -> ACP + 1,2-dioctadecanoyl-sn-glycerol 3-phosphate in the cytosol_0. 1-octadecanoyl-sn-glycerol 3-phosphate O-acyltransferase (n-C18:0) (EC 2.3.1.51), encoded by acIB-AMD-6_CDS_181.
- L-Lactate + Menaquinone 8 -> Pyruvate + Menaquinol 8 in the cytosol_0. L-Lactate dehydrogenase (menaquinone) (EC 1.1.2.3), encoded by acIB-AMD-6_CDS_403 or acIB-AMD-6_CDS_347.
- Isoheptadecanoyllipoteichoic acid (n=24), linked, unsubstituted + 24 UDP-N-acetylglucosamine <-> Isoheptadecanoyllipoteichoic acid (n=24), linked, N-acetyl-D-glucosamine + 24 UDP in the cytosol_0. isoheptadecanoyl-lipoteichoic acid synthesis (n=24), linked, N-acetylglucosamine substituted (EC 2.7.8.-), encoded by acIB-AMD-6_CDS_224.
- H2O + NAD + Aminoacetaldehyde -> 2 H+ + NADH + Glycine in the cytosol_0. aldehyde dehydrogenase (aminoacetaldehyde, NAD), encoded by acIB-AMD-6_CDS_40 or acIB-AMD-6_CDS_41.
- gly-pro-L + H2O -> H+ + L-Proline + Glycine in the cytosol_0. aminopeptidase, encoded by acIB-AMD-6_CDS_24.
- H2O + Ala-Leu -> L-Leucine + L-Alanine in the cytosol_0. aminopeptidase (EC 3.4.13.18), encoded by acIB-AMD-6_CDS_24.
- Tetradecenoyl-ACP + 1-tetradec-7-enoyl-sn-glycerol 3-phosphate -> ACP + 1,2-ditetradec-7-enoyl-sn-glycerol 3-phosphate in the cytosol_0. 1-tetradec-7-enoyl-sn-glycerol 3-phosphate O-acyltransferase (n-C14:1) (EC 2.3.1.51), encoded by acIB-AMD-6_CDS_181.
- CDP-1,2-ditetradecanoylglycerol + Glycerol-3-phosphate <-> Phosphatidylglycerophosphate ditetradecanoyl + CMP in the cytosol_0. Phosphatidylglycerol synthase (n-C14:0) (EC 2.7.8.5), encoded by acIB-AMD-6_CDS_439.
- Anteisopentadecanoyllipoteichoic acid (n=24), linked, unsubstituted + 24 UDP-N-acetylglucosamine <-> 24 UDP + Anteisopentadecanoyllipoteichoic acid (n=24), linked, N-acetyl-D-glucosamine in the cytosol_0. anteisopentadecanoyl-lipoteichoic acid synthesis (n=24), linked, N-acetylglucosamine substituted (EC 2.7.8.-), encoded by acIB-AMD-6_CDS_224.
- 1-isotetradecanoyl-sn-glycerol 3-phosphate + fa1coa -> CoA + 1,2-diisotetradecanoyl-sn-glycerol 3-phosphate in the cytosol_0. isotetradecanoyl-1-acylglycerol-3-phosphate O-acyltransferase (EC 2.3.1.51), encoded by acIB-AMD-6_CDS_181.
- Glycerol-3-phosphate + CDP-1,2-diisopentadecanoylglycerol <-> Diisopentadecanoylphosphatidylglycerophosphate + CMP in the cytosol_0. isopentadecanoyl-CDPdiacylglycerol:sn-glycerol-3-phosphate 3-phosphatidyltransferase (EC 2.7.8.5), encoded by acIB-AMD-6_CDS_439.
- 1-tetradecanoyl-sn-glycerol 3-phosphate + Myristoyl-ACP -> 1,2-ditetradecanoyl-sn-glycerol 3-phosphate + ACP in the cytosol_0. 1-tetradecanoyl-sn-glycerol 3-phosphate O-acyltransferase (n-C14:0) (EC 2.3.1.51), encoded by acIB-AMD-6_CDS_181.
- CDP-1,2-dianteisoheptadecanoylglycerol + Glycerol-3-phosphate <-> Dianteisoheptadecanoylphosphatidylglycerophosphate + CMP in the cytosol_0. anteisoheptadecanoyl-CDPdiacylglycerol:sn-glycerol-3-phosphate 3-phosphatidyltransferase (EC 2.7.8.5), encoded by acIB-AMD-6_CDS_439.
- 1-octadecanoyl-sn-glycerol 3-phosphate + strcoa -> 1,2-dioctadecanoyl-sn-glycerol 3-phosphate + CoA in the cytosol_0. stearoyl-1-acylglycerol-3-phosphate O-acyltransferase (EC 2.3.1.51), encoded by acIB-AMD-6_CDS_181.
- Isopentadecanoyllipoteichoic acid (n=24), linked, unsubstituted + 24 UDP-N-acetylglucosamine <-> Isopentadecanoyllipoteichoic acid (n=24), linked, N-acetyl-D-glucosamine + 24 UDP in the cytosol_0. isopentadecanoyl-lipoteichoic acid synthesis (n=24), linked, N-acetylglucosamine substituted (EC 2.7.8.-), encoded by acIB-AMD-6_CDS_224.
- H2O + 5-Hydroxyisourate -> CO2 + (R)-Allantoin in the cytosol_0. rxn04132, encoded by unknown gene.
- H2O + 5-Hydroxyisourate -> Allantoin + CO2 in the cytosol_0. rxn04133, encoded by unknown gene.
- H+ <-> H_b in the extracellular_0. EX H, no gene assigned.